One subsystem of GCF_900114575.1 (pascalaldo/bigg_models_data), a genome-scale metabolic model of an organism or community that the file does not name: 3 reactions and 3 genes.
The model file names no subsystems; reactions are grouped by the subsystem or pathway that their identifiers have in BiGG, VMH, KEGG or MetaCyc, so a group may be only a fragment of its pathway.

- L-Malate + Nicotinamide adenine dinucleotide => CO2 + Nicotinamide adenine dinucleotide - reduced + Pyruvate in the cytosol. Malic enzyme (NAD) (EC 1.1.1.38, 1.1.1.39), encoded by CLOINNGCF_900114575_19115.
- L-Malate + Nicotinamide adenine dinucleotide phosphate => CO2 + Nicotinamide adenine dinucleotide phosphate - reduced + Pyruvate in the cytosol. Malic enzyme (NADP) (EC 1.1.1.40), encoded by CLOINNGCF_900114575_19115.
- H2O + Diphosphate => H+ + 2 Phosphate in the cytosol. Inorganic diphosphatase (EC 3.6.1.1), encoded by CLOINNGCF_900114575_10390 or CLOINNGCF_900114575_18920.

Genes: CLOINNGCF_900114575_19115, CLOINNGCF_900114575_10390, CLOINNGCF_900114575_18920

Subsystem: Anaplerotic Reactions